Metabolic pathways - Sulfitobacter indolifex (part 1 of 9)
KEGG pathway sinl01100
Organism: Sulfitobacter indolifex (Prokaryotes > Bacteria > Alphaproteobacteria > Sulfitobacter)
Genes are placed on KEGG's reference pathway by orthology. The organism may not use every step.
Class: Pathway map

Fatty acid biosynthesis, elongation (module M00083, complete in this genome):
(1) Acetyl-[acyl-carrier protein] + Malonyl-[acyl-carrier protein] <=> Acetoacetyl-[acp]. Acetyl-[acyl-carrier protein] + Malonyl-[acyl-carrier protein] <=> Acetoacetyl-[acp] + CO2 + Acyl-carrier protein (R04355, EC 2.3.1.179, 2.3.1.41). Catalysed by 3-oxoacyl-[acyl-carrier-protein] synthase I: fabB (DSM14862_02344); 3-oxoacyl-[acyl-carrier-protein] synthase II: fabF_2 (DSM14862_01842).
(2) Acetoacetyl-[acp] <=> (3R)-3-Hydroxybutanoyl-[acyl-carrier protein]. (3R)-3-Hydroxybutanoyl-[acyl-carrier protein] + NADP+ <=> Acetoacetyl-[acp] + NADPH + H+ (R04533, EC 1.1.1.100). Catalysed by 3-oxoacyl-[acyl-carrier protein] reductase: fabG_3 (DSM14862_01195), fabG_4 (DSM14862_01845), fabG_8 (DSM14862_02816).
(3) (3R)-3-Hydroxybutanoyl-[acyl-carrier protein] <=> But-2-enoyl-[acyl-carrier protein]. (3R)-3-Hydroxybutanoyl-[acyl-carrier protein] <=> But-2-enoyl-[acyl-carrier protein] + H2O (R04428, EC 4.2.1.59). Catalysed by 3-hydroxyacyl-[acyl-carrier protein] dehydratase / trans-2-decenoyl-[acyl-carrier protein] isomerase: fabA (DSM14862_02341); 3-hydroxyacyl-[acyl-carrier-protein] dehydratase: fabZ (DSM14862_01344).
(4) But-2-enoyl-[acyl-carrier protein] <=> Butyryl-[acp]. Butyryl-[acp] + NAD+ <=> But-2-enoyl-[acyl-carrier protein] + NADH + H+ (R04429, EC 1.3.1.9). Catalysed by enoyl-[acyl-carrier protein] reductase I: fabI_1 (DSM14862_01727), fabI_2 (DSM14862_02345). Alternatively: Butyryl-[acp] + NADP+ <=> But-2-enoyl-[acyl-carrier protein] + NADPH + H+ (R04430, EC 1.3.1.10). Catalysed by enoyl-[acyl-carrier protein] reductase I: fabI_1, fabI_2.
(5) Butyryl-[acp] + Malonyl-[acyl-carrier protein] <=> 3-Oxohexanoyl-[acp]. Butyryl-[acp] + Malonyl-[acyl-carrier protein] <=> 3-Oxohexanoyl-[acp] + CO2 + Acyl-carrier protein (R04952, EC 2.3.1.179, 2.3.1.41). Catalysed by 3-oxoacyl-[acyl-carrier-protein] synthase I: fabB; 3-oxoacyl-[acyl-carrier-protein] synthase II: fabF_2.
(6) 3-Oxohexanoyl-[acp] <=> (3R)-3-Hydroxyhexanoyl-[acyl-carrier protein]. (3R)-3-Hydroxyhexanoyl-[acyl-carrier protein] + NADP+ <=> 3-Oxohexanoyl-[acp] + NADPH + H+ (R04953, EC 1.1.1.100). Catalysed by 3-oxoacyl-[acyl-carrier protein] reductase: fabG_3, fabG_4, fabG_8.
(7) (3R)-3-Hydroxyhexanoyl-[acyl-carrier protein] <=> trans-Hex-2-enoyl-[acp]. (3R)-3-Hydroxyhexanoyl-[acyl-carrier protein] <=> trans-Hex-2-enoyl-[acp] + H2O (R04954, EC 4.2.1.59). Catalysed by 3-hydroxyacyl-[acyl-carrier protein] dehydratase / trans-2-decenoyl-[acyl-carrier protein] isomerase: fabA; 3-hydroxyacyl-[acyl-carrier-protein] dehydratase: fabZ.
(8) trans-Hex-2-enoyl-[acp] <=> Hexanoyl-[acp]. Hexanoyl-[acp] + NAD+ <=> trans-Hex-2-enoyl-[acp] + NADH + H+ (R04955, EC 1.3.1.9). Catalysed by enoyl-[acyl-carrier protein] reductase I: fabI_1, fabI_2. Alternatively: Hexanoyl-[acp] + NADP+ <=> trans-Hex-2-enoyl-[acp] + NADPH + H+ (R04956, EC 1.3.1.10). Catalysed by enoyl-[acyl-carrier protein] reductase I: fabI_1, fabI_2.
(9) Hexanoyl-[acp] + Malonyl-[acyl-carrier protein] <=> 3-Oxooctanoyl-[acp]. Hexanoyl-[acp] + Malonyl-[acyl-carrier protein] <=> 3-Oxooctanoyl-[acp] + CO2 + Acyl-carrier protein (R04957, EC 2.3.1.179, 2.3.1.41). Catalysed by 3-oxoacyl-[acyl-carrier-protein] synthase I: fabB; 3-oxoacyl-[acyl-carrier-protein] synthase II: fabF_2.
(10) 3-Oxooctanoyl-[acp] <=> (3R)-3-Hydroxyoctanoyl-[acyl-carrier protein]. (3R)-3-Hydroxyoctanoyl-[acyl-carrier protein] + NADP+ <=> 3-Oxooctanoyl-[acp] + NADPH + H+ (R04536, EC 1.1.1.100). Catalysed by 3-oxoacyl-[acyl-carrier protein] reductase: fabG_3, fabG_4, fabG_8.
(11) (3R)-3-Hydroxyoctanoyl-[acyl-carrier protein] <=> trans-Oct-2-enoyl-[acp]. (3R)-3-Hydroxyoctanoyl-[acyl-carrier protein] <=> trans-Oct-2-enoyl-[acp] + H2O (R04537, EC 4.2.1.59). Catalysed by 3-hydroxyacyl-[acyl-carrier protein] dehydratase / trans-2-decenoyl-[acyl-carrier protein] isomerase: fabA; 3-hydroxyacyl-[acyl-carrier-protein] dehydratase: fabZ.
(12) trans-Oct-2-enoyl-[acp] <=> Octanoyl-[acp]. Octanoyl-[acp] + NAD+ <=> trans-Oct-2-enoyl-[acp] + NADH + H+ (R04958, EC 1.3.1.9). Catalysed by enoyl-[acyl-carrier protein] reductase I: fabI_1, fabI_2. Alternatively: Octanoyl-[acp] + NADP+ <=> trans-Oct-2-enoyl-[acp] + NADPH + H+ (R04959, EC 1.3.1.10). Catalysed by enoyl-[acyl-carrier protein] reductase I: fabI_1, fabI_2.
(13) Octanoyl-[acp] + Malonyl-[acyl-carrier protein] <=> 3-Oxodecanoyl-[acp]. Octanoyl-[acp] + Malonyl-[acyl-carrier protein] <=> 3-Oxodecanoyl-[acp] + CO2 + Acyl-carrier protein (R04960, EC 2.3.1.179, 2.3.1.41). Catalysed by 3-oxoacyl-[acyl-carrier-protein] synthase I: fabB; 3-oxoacyl-[acyl-carrier-protein] synthase II: fabF_2.
(14) 3-Oxodecanoyl-[acp] <=> (3R)-3-Hydroxydecanoyl-[acyl-carrier protein]. (3R)-3-Hydroxydecanoyl-[acyl-carrier protein] + NADP+ <=> 3-Oxodecanoyl-[acp] + NADPH (R04534, EC 1.1.1.100). Catalysed by 3-oxoacyl-[acyl-carrier protein] reductase: fabG_3, fabG_4, fabG_8.
(15) (3R)-3-Hydroxydecanoyl-[acyl-carrier protein] <=> trans-Dec-2-enoyl-[acp]. (3R)-3-Hydroxydecanoyl-[acyl-carrier protein] <=> trans-Dec-2-enoyl-[acp] + H2O (R04535, EC 4.2.1.59). Catalysed by 3-hydroxyacyl-[acyl-carrier protein] dehydratase / trans-2-decenoyl-[acyl-carrier protein] isomerase: fabA; 3-hydroxyacyl-[acyl-carrier-protein] dehydratase: fabZ.
(16) trans-Dec-2-enoyl-[acp] <=> Decanoyl-[acp]. Decanoyl-[acp] + NAD+ <=> trans-Dec-2-enoyl-[acp] + NADH + H+ (R04961, EC 1.3.1.9). Catalysed by enoyl-[acyl-carrier protein] reductase I: fabI_1, fabI_2. Alternatively: Decanoyl-[acp] + NADP+ <=> trans-Dec-2-enoyl-[acp] + NADPH + H+ (R04962, EC 1.3.1.10). Catalysed by enoyl-[acyl-carrier protein] reductase I: fabI_1, fabI_2.
(17) Decanoyl-[acp] + Malonyl-[acyl-carrier protein] <=> 3-Oxododecanoyl-[acp]. Decanoyl-[acp] + Malonyl-[acyl-carrier protein] <=> 3-Oxododecanoyl-[acp] + CO2 + Acyl-carrier protein (R04963, EC 2.3.1.179, 2.3.1.41). Catalysed by 3-oxoacyl-[acyl-carrier-protein] synthase I: fabB; 3-oxoacyl-[acyl-carrier-protein] synthase II: fabF_2.
(18) 3-Oxododecanoyl-[acp] <=> (3R)-3-Hydroxydodecanoyl-[acyl-carrier protein]. (3R)-3-Hydroxydodecanoyl-[acyl-carrier protein] + NADP+ <=> 3-Oxododecanoyl-[acp] + NADPH + H+ (R04964, EC 1.1.1.100). Catalysed by 3-oxoacyl-[acyl-carrier protein] reductase: fabG_3, fabG_4, fabG_8.
(19) (3R)-3-Hydroxydodecanoyl-[acyl-carrier protein] <=> trans-Dodec-2-enoyl-[acp]. (3R)-3-Hydroxydodecanoyl-[acyl-carrier protein] <=> trans-Dodec-2-enoyl-[acp] + H2O (R04965, EC 4.2.1.59). Catalysed by 3-hydroxyacyl-[acyl-carrier protein] dehydratase / trans-2-decenoyl-[acyl-carrier protein] isomerase: fabA; 3-hydroxyacyl-[acyl-carrier-protein] dehydratase: fabZ.
(20) trans-Dodec-2-enoyl-[acp] <=> Dodecanoyl-[acyl-carrier protein]. Dodecanoyl-[acyl-carrier protein] + NAD+ <=> trans-Dodec-2-enoyl-[acp] + NADH + H+ (R04724, EC 1.3.1.9). Catalysed by enoyl-[acyl-carrier protein] reductase I: fabI_1, fabI_2. Alternatively: Dodecanoyl-[acyl-carrier protein] + NADP+ <=> trans-Dodec-2-enoyl-[acp] + NADPH + H+ (R04725, EC 1.3.1.10). Catalysed by enoyl-[acyl-carrier protein] reductase I: fabI_1, fabI_2.
(21) Dodecanoyl-[acyl-carrier protein] + Malonyl-[acyl-carrier protein] <=> 3-Oxotetradecanoyl-[acp]. Dodecanoyl-[acyl-carrier protein] + Malonyl-[acyl-carrier protein] <=> 3-Oxotetradecanoyl-[acp] + CO2 + Acyl-carrier protein (R04726, EC 2.3.1.179, 2.3.1.41). Catalysed by 3-oxoacyl-[acyl-carrier-protein] synthase I: fabB; 3-oxoacyl-[acyl-carrier-protein] synthase II: fabF_2.
(22) 3-Oxotetradecanoyl-[acp] <=> (3R)-3-Hydroxytetradecanoyl-[acyl-carrier protein]. (3R)-3-Hydroxytetradecanoyl-[acyl-carrier protein] + NADP+ <=> 3-Oxotetradecanoyl-[acp] + NADPH + H+ (R04566, EC 1.1.1.100). Catalysed by 3-oxoacyl-[acyl-carrier protein] reductase: fabG_3, fabG_4, fabG_8.
(23) (3R)-3-Hydroxytetradecanoyl-[acyl-carrier protein] <=> trans-Tetradec-2-enoyl-[acp]. (3R)-3-Hydroxytetradecanoyl-[acyl-carrier protein] <=> trans-Tetradec-2-enoyl-[acp] + H2O (R04568, EC 4.2.1.59). Catalysed by 3-hydroxyacyl-[acyl-carrier protein] dehydratase / trans-2-decenoyl-[acyl-carrier protein] isomerase: fabA; 3-hydroxyacyl-[acyl-carrier-protein] dehydratase: fabZ.
(24) trans-Tetradec-2-enoyl-[acp] <=> Tetradecanoyl-[acp]. Tetradecanoyl-[acp] + NAD+ <=> trans-Tetradec-2-enoyl-[acp] + NADH + H+ (R04966, EC 1.3.1.9). Catalysed by enoyl-[acyl-carrier protein] reductase I: fabI_1, fabI_2. Alternatively: Tetradecanoyl-[acp] + NADP+ <=> trans-Tetradec-2-enoyl-[acp] + NADPH + H+ (R04967, EC 1.3.1.10). Catalysed by enoyl-[acyl-carrier protein] reductase I: fabI_1, fabI_2.
(25) Tetradecanoyl-[acp] + Malonyl-[acyl-carrier protein] <=> 3-Oxohexadecanoyl-[acp]. Tetradecanoyl-[acp] + Malonyl-[acyl-carrier protein] <=> 3-Oxohexadecanoyl-[acp] + CO2 + Acyl-carrier protein (R04968, EC 2.3.1.179, 2.3.1.41). Catalysed by 3-oxoacyl-[acyl-carrier-protein] synthase I: fabB; 3-oxoacyl-[acyl-carrier-protein] synthase II: fabF_2.
(26) 3-Oxohexadecanoyl-[acp] <=> (3R)-3-Hydroxypalmitoyl-[acyl-carrier protein]. (3R)-3-Hydroxypalmitoyl-[acyl-carrier protein] + NADP+ <=> 3-Oxohexadecanoyl-[acp] + NADPH + H+ (R04543, EC 1.1.1.100). Catalysed by 3-oxoacyl-[acyl-carrier protein] reductase: fabG_3, fabG_4, fabG_8.
(27) (3R)-3-Hydroxypalmitoyl-[acyl-carrier protein] <=> trans-Hexadec-2-enoyl-[acp]. (3R)-3-Hydroxypalmitoyl-[acyl-carrier protein] <=> trans-Hexadec-2-enoyl-[acp] + H2O (R04544, EC 4.2.1.59). Catalysed by 3-hydroxyacyl-[acyl-carrier protein] dehydratase / trans-2-decenoyl-[acyl-carrier protein] isomerase: fabA; 3-hydroxyacyl-[acyl-carrier-protein] dehydratase: fabZ.
(28) trans-Hexadec-2-enoyl-[acp] <=> Hexadecanoyl-[acp]. Hexadecanoyl-[acp] + NAD+ <=> trans-Hexadec-2-enoyl-[acp] + NADH + H+ (R04969, EC 1.3.1.9). Catalysed by enoyl-[acyl-carrier protein] reductase I: fabI_1, fabI_2. Alternatively: Hexadecanoyl-[acp] + NADP+ <=> trans-Hexadec-2-enoyl-[acp] + NADPH + H+ (R04970, EC 1.3.1.10). Catalysed by enoyl-[acyl-carrier protein] reductase I: fabI_1, fabI_2.

beta-Oxidation (module M00087, complete in this genome):
(1) Palmitoyl-CoA <=> trans-Hexadec-2-enoyl-CoA. Palmitoyl-CoA + FAD <=> trans-Hexadec-2-enoyl-CoA + FADH2 (R01279, EC 1.3.8.7, 1.3.8.8, 1.3.99.-). Catalysed by acyl-CoA dehydrogenase: acrC_2 (DSM14862_02252), acdA_2 (DSM14862_02684); long-chain-acyl-CoA dehydrogenase: mmgC_1 (DSM14862_00741); acyl-CoA dehydrogenase: fadE (DSM14862_00580).
(2) trans-Hexadec-2-enoyl-CoA <=> (S)-3-Hydroxyhexadecanoyl-CoA. (S)-3-Hydroxyhexadecanoyl-CoA <=> trans-Hexadec-2-enoyl-CoA + H2O (R04738, EC 4.2.1.17). Catalysed by 3-hydroxyacyl-CoA dehydrogenase / enoyl-CoA hydratase / 3-hydroxybutyryl-CoA epimerase: fadJ_1 (DSM14862_00578), fadJ_2 (DSM14862_00737).
(3) (S)-3-Hydroxyhexadecanoyl-CoA <=> 3-Oxopalmitoyl-CoA. (S)-3-Hydroxyhexadecanoyl-CoA + NAD+ <=> 3-Oxopalmitoyl-CoA + NADH + H+ (R04737, EC 1.1.1.35). Catalysed by 3-hydroxyacyl-CoA dehydrogenase / enoyl-CoA hydratase / 3-hydroxybutyryl-CoA epimerase: fadJ_1, fadJ_2; 3-hydroxyacyl-CoA dehydrogenase: fadB_1 (DSM14862_02631), fadB_2 (DSM14862_04301).
(4) 3-Oxopalmitoyl-CoA <=> Tetradecanoyl-CoA + Acetyl-CoA. Tetradecanoyl-CoA + Acetyl-CoA <=> CoA + 3-Oxopalmitoyl-CoA (R03991, EC 2.3.1.16). Catalysed by acetyl-CoA acyltransferase: fadA_2 (DSM14862_02630).
(5) Tetradecanoyl-CoA <=> trans-Tetradec-2-enoyl-CoA. Tetradecanoyl-CoA + FAD <=> trans-Tetradec-2-enoyl-CoA + FADH2 (R03990, EC 1.3.8.7, 1.3.8.8, 1.3.99.-). Catalysed by acyl-CoA dehydrogenase: acrC_2, acdA_2; long-chain-acyl-CoA dehydrogenase: mmgC_1; acyl-CoA dehydrogenase: fadE.
(6) trans-Tetradec-2-enoyl-CoA <=> (S)-3-Hydroxytetradecanoyl-CoA. (S)-3-Hydroxytetradecanoyl-CoA <=> trans-Tetradec-2-enoyl-CoA + H2O (R04740, EC 4.2.1.17). Catalysed by 3-hydroxyacyl-CoA dehydrogenase / enoyl-CoA hydratase / 3-hydroxybutyryl-CoA epimerase: fadJ_1, fadJ_2.
(7) (S)-3-Hydroxytetradecanoyl-CoA <=> 3-Oxotetradecanoyl-CoA. (S)-3-Hydroxytetradecanoyl-CoA + NAD+ <=> 3-Oxotetradecanoyl-CoA + NADH (R04739, EC 1.1.1.35). Catalysed by 3-hydroxyacyl-CoA dehydrogenase / enoyl-CoA hydratase / 3-hydroxybutyryl-CoA epimerase: fadJ_1, fadJ_2; 3-hydroxyacyl-CoA dehydrogenase: fadB_1, fadB_2.
(8) 3-Oxotetradecanoyl-CoA <=> Lauroyl-CoA + Acetyl-CoA. Lauroyl-CoA + Acetyl-CoA <=> CoA + 3-Oxotetradecanoyl-CoA (R03858, EC 2.3.1.16). Catalysed by acetyl-CoA acyltransferase: fadA_2.
(9) Lauroyl-CoA <=> 2-trans-Dodecenoyl-CoA. Lauroyl-CoA + FAD <=> 2-trans-Dodecenoyl-CoA + FADH2 (R03857, EC 1.3.8.7, 1.3.8.8, 1.3.99.-). Catalysed by acyl-CoA dehydrogenase: acrC_2, acdA_2; long-chain-acyl-CoA dehydrogenase: mmgC_1; acyl-CoA dehydrogenase: fadE.
(10) 2-trans-Dodecenoyl-CoA <=> (S)-3-Hydroxydodecanoyl-CoA. (S)-3-Hydroxydodecanoyl-CoA <=> 2-trans-Dodecenoyl-CoA + H2O (R04170, EC 4.2.1.17). Catalysed by 3-hydroxyacyl-CoA dehydrogenase / enoyl-CoA hydratase / 3-hydroxybutyryl-CoA epimerase: fadJ_1, fadJ_2.
(11) (S)-3-Hydroxydodecanoyl-CoA <=> 3-Oxododecanoyl-CoA. (S)-3-Hydroxydodecanoyl-CoA + NAD+ <=> 3-Oxododecanoyl-CoA + NADH + H+ (R04741, EC 1.1.1.35). Catalysed by 3-hydroxyacyl-CoA dehydrogenase / enoyl-CoA hydratase / 3-hydroxybutyryl-CoA epimerase: fadJ_1, fadJ_2; 3-hydroxyacyl-CoA dehydrogenase: fadB_1, fadB_2.
(12) 3-Oxododecanoyl-CoA <=> Decanoyl-CoA + Acetyl-CoA. Decanoyl-CoA + Acetyl-CoA <=> CoA + 3-Oxododecanoyl-CoA (R04742, EC 2.3.1.16). Catalysed by acetyl-CoA acyltransferase: fadA_2.
(13) Decanoyl-CoA <=> trans-Dec-2-enoyl-CoA. Decanoyl-CoA + FAD <=> trans-Dec-2-enoyl-CoA + FADH2 (R04754, EC 1.3.8.7, 1.3.8.8, 1.3.99.-). Catalysed by acyl-CoA dehydrogenase: acrC_2, acdA_2; long-chain-acyl-CoA dehydrogenase: mmgC_1; acyl-CoA dehydrogenase: fadE.
(14) trans-Dec-2-enoyl-CoA <=> (S)-Hydroxydecanoyl-CoA. (S)-Hydroxydecanoyl-CoA <=> trans-Dec-2-enoyl-CoA + H2O (R04744, EC 4.2.1.17). Catalysed by 3-hydroxyacyl-CoA dehydrogenase / enoyl-CoA hydratase / 3-hydroxybutyryl-CoA epimerase: fadJ_1, fadJ_2.
(15) (S)-Hydroxydecanoyl-CoA <=> 3-Oxodecanoyl-CoA. (S)-Hydroxydecanoyl-CoA + NAD+ <=> 3-Oxodecanoyl-CoA + NADH + H+ (R04743, EC 1.1.1.35). Catalysed by 3-hydroxyacyl-CoA dehydrogenase: fadB_1, fadB_2.
(16) 3-Oxodecanoyl-CoA <=> Octanoyl-CoA + Acetyl-CoA. Octanoyl-CoA + Acetyl-CoA <=> CoA + 3-Oxodecanoyl-CoA (R03778, EC 2.3.1.16). Catalysed by acetyl-CoA acyltransferase: fadA_2.
(17) Octanoyl-CoA <=> trans-Oct-2-enoyl-CoA. Octanoyl-CoA + FAD <=> trans-Oct-2-enoyl-CoA + FADH2 (R03777, EC 1.3.8.7, 1.3.8.8, 1.3.99.-). Catalysed by acyl-CoA dehydrogenase: acrC_2, acdA_2; long-chain-acyl-CoA dehydrogenase: mmgC_1; acyl-CoA dehydrogenase: fadE.
(18) trans-Oct-2-enoyl-CoA <=> (S)-3-Hydroxyoctanoyl-CoA. (S)-3-Hydroxyoctanoyl-CoA <=> trans-Oct-2-enoyl-CoA + H2O (R04746, EC 4.2.1.17). Catalysed by 3-hydroxyacyl-CoA dehydrogenase / enoyl-CoA hydratase / 3-hydroxybutyryl-CoA epimerase: fadJ_1, fadJ_2.
(19) (S)-3-Hydroxyoctanoyl-CoA <=> 3-Oxooctanoyl-CoA. (S)-3-Hydroxyoctanoyl-CoA + NAD+ <=> 3-Oxooctanoyl-CoA + NADH + H+ (R04745, EC 1.1.1.35). Catalysed by 3-hydroxyacyl-CoA dehydrogenase / enoyl-CoA hydratase / 3-hydroxybutyryl-CoA epimerase: fadJ_1, fadJ_2; 3-hydroxyacyl-CoA dehydrogenase: fadB_1, fadB_2.
(20) 3-Oxooctanoyl-CoA <=> Hexanoyl-CoA + Acetyl-CoA. Hexanoyl-CoA + Acetyl-CoA <=> CoA + 3-Oxooctanoyl-CoA (R04747, EC 2.3.1.16). Catalysed by acetyl-CoA acyltransferase: fadA_2.
(21) Hexanoyl-CoA <=> trans-Hex-2-enoyl-CoA. Hexanoyl-CoA + FAD <=> trans-Hex-2-enoyl-CoA + FADH2 (R04751, EC 1.3.8.7, 1.3.8.8, 1.3.99.-). Catalysed by acyl-CoA dehydrogenase: acrC_2, acdA_2; long-chain-acyl-CoA dehydrogenase: mmgC_1; acyl-CoA dehydrogenase: fadE.
(22) trans-Hex-2-enoyl-CoA <=> (S)-Hydroxyhexanoyl-CoA. (S)-Hydroxyhexanoyl-CoA <=> trans-Hex-2-enoyl-CoA + H2O (R04749, EC 4.2.1.17). Catalysed by 3-hydroxyacyl-CoA dehydrogenase / enoyl-CoA hydratase / 3-hydroxybutyryl-CoA epimerase: fadJ_1, fadJ_2.
(23) (S)-Hydroxyhexanoyl-CoA <=> 3-Oxohexanoyl-CoA. (S)-Hydroxyhexanoyl-CoA + NAD+ <=> 3-Oxohexanoyl-CoA + NADH + H+ (R04748, EC 1.1.1.35). Catalysed by 3-hydroxyacyl-CoA dehydrogenase / enoyl-CoA hydratase / 3-hydroxybutyryl-CoA epimerase: fadJ_1, fadJ_2; 3-hydroxyacyl-CoA dehydrogenase: fadB_1, fadB_2.
(24) 3-Oxohexanoyl-CoA <=> Butanoyl-CoA + Acetyl-CoA. Acetyl-CoA + Butanoyl-CoA <=> CoA + 3-Oxohexanoyl-CoA (R01177, EC 2.3.1.16, 2.3.1.9). Catalysed by acetyl-CoA C-acetyltransferase: thlA (DSM14862_00418), DSM14862_00579, phaA (DSM14862_00649), fadA_1 (DSM14862_00739), fadA_2, DSM14862_03028, bktB (DSM14862_03248), pcaF_2 (DSM14862_03347), pcaF_3 (DSM14862_03760).
(25) Butanoyl-CoA <=> Crotonoyl-CoA. Butanoyl-CoA + FAD <=> FADH2 + Crotonoyl-CoA (R01175, EC 1.3.8.7, 1.3.99.-). Catalysed by acyl-CoA dehydrogenase: acrC_2, acdA_2; acyl-CoA dehydrogenase: fadE.
(26) Crotonoyl-CoA <=> (S)-3-Hydroxybutanoyl-CoA. (S)-3-Hydroxybutanoyl-CoA <=> Crotonoyl-CoA + H2O (R03026, EC 4.2.1.150, 4.2.1.17). Catalysed by short-chain-enoyl-CoA hydratase: echA8 (DSM14862_03252); 3-hydroxyacyl-CoA dehydrogenase / enoyl-CoA hydratase / 3-hydroxybutyryl-CoA epimerase: fadJ_1, fadJ_2.
(27) (S)-3-Hydroxybutanoyl-CoA <=> Acetoacetyl-CoA. (S)-3-Hydroxybutanoyl-CoA + NAD+ <=> Acetoacetyl-CoA + NADH + H+ (R01975, EC 1.1.1.35). Catalysed by 3-hydroxyacyl-CoA dehydrogenase / enoyl-CoA hydratase / 3-hydroxybutyryl-CoA epimerase: fadJ_1, fadJ_2; 3-hydroxyacyl-CoA dehydrogenase: fadB_1, fadB_2.
(28) Acetoacetyl-CoA <=> Acetyl-CoA. 2 Acetyl-CoA <=> CoA + Acetoacetyl-CoA (R00238, EC 2.3.1.16, 2.3.1.9). Catalysed by acetyl-CoA C-acetyltransferase: thlA, DSM14862_00579, phaA, fadA_1, fadA_2, DSM14862_03028, bktB, pcaF_2, pcaF_3.

Ethylmalonyl pathway (module M00373, complete in this genome):
(1) Acetyl-CoA <=> Acetoacetyl-CoA. Reaction R00238 (thlA, DSM14862_00579, phaA, fadA_1, fadA_2, DSM14862_03028, bktB, pcaF_2, pcaF_3), as in step 28 of module M00087.
(2) Acetoacetyl-CoA <=> (R)-3-Hydroxybutanoyl-CoA. (R)-3-Hydroxybutanoyl-CoA + NADP+ <=> Acetoacetyl-CoA + NADPH + H+ (R01977, EC 1.1.1.36). Catalysed by acetoacetyl-CoA reductase: phaB (DSM14862_00648).
(3) (R)-3-Hydroxybutanoyl-CoA <=> Crotonoyl-CoA. (R)-3-Hydroxybutanoyl-CoA <=> Crotonoyl-CoA + H2O (R03027, EC 4.2.1.55). Catalysed by 3-hydroxybutyryl-CoA dehydratase: phaJ (DSM14862_00676).
(4) Crotonoyl-CoA <=> (2S)-Ethylmalonyl-CoA. (2S)-Ethylmalonyl-CoA + NADP+ <=> Crotonoyl-CoA + CO2 + NADPH + H+ (R09291, EC 1.3.1.85). Catalysed by crotonyl-CoA carboxylase/reductase: ccrA2_2 (DSM14862_02472).
(5) (2S)-Ethylmalonyl-CoA <=> (2R)-Ethylmalonyl-CoA (R09979, EC 5.1.99.1). Catalysed by methylmalonyl-CoA/ethylmalonyl-CoA epimerase: DSM14862_02925.
(6) (2R)-Ethylmalonyl-CoA <=> (2S)-Methylsuccinyl-CoA (R09292, EC 5.4.99.63). Catalysed by ethylmalonyl-CoA mutase: mutB (DSM14862_02474).
(7) (2S)-Methylsuccinyl-CoA <=> 2-Methylfumaryl-CoA. (2S)-Methylsuccinyl-CoA + Electron-transferring flavoprotein <=> 2-Methylfumaryl-CoA + Reduced electron-transferring flavoprotein (R09293, EC 1.3.8.12). Catalysed by (2S)-methylsuccinyl-CoA dehydrogenase: mcd (DSM14862_03067).
(8) 2-Methylfumaryl-CoA <=> L-erythro-3-Methylmalyl-CoA. L-erythro-3-Methylmalyl-CoA <=> 2-Methylfumaryl-CoA + H2O (R05076, EC 4.2.1.148). Catalysed by 2-methylfumaryl-CoA hydratase: mch (DSM14862_02489).
(9) L-erythro-3-Methylmalyl-CoA <=> Propanoyl-CoA + Glyoxylate. Propanoyl-CoA + Glyoxylate <=> L-erythro-3-Methylmalyl-CoA (R00934, EC 4.1.3.24). Catalysed by malyl-CoA/(S)-citramalyl-CoA lyase: mcl1 (DSM14862_03056).
(10) Glyoxylate <=> L-Malyl-CoA. L-Malyl-CoA <=> Acetyl-CoA + Glyoxylate (R00473, EC 4.1.3.24). Catalysed by malyl-CoA/(S)-citramalyl-CoA lyase: mcl1.
(11) L-Malyl-CoA <=> (S)-Malate. L-Malyl-CoA + H2O <=> (S)-Malate + CoA (R10612, EC 3.1.2.30). Catalysed by (3S)-malyl-CoA thioesterase: mcl2 (DSM14862_02486).
(12) From the product of step 9: Propanoyl-CoA <=> (S)-Methylmalonyl-CoA. ATP + Propanoyl-CoA + HCO3- <=> ADP + Orthophosphate + (S)-Methylmalonyl-CoA (R01859, EC 6.4.1.3). Catalysed by propionyl-CoA carboxylase alpha subunit: accA1_1 (DSM14862_00930); propionyl-CoA carboxylase beta subunit: pccB (DSM14862_00924).
(13) (S)-Methylmalonyl-CoA <=> (R)-Methylmalonyl-CoA. (R)-Methylmalonyl-CoA <=> (S)-Methylmalonyl-CoA (R02765, EC 5.1.99.1). Catalysed by methylmalonyl-CoA/ethylmalonyl-CoA epimerase: DSM14862_02925.
(14) (R)-Methylmalonyl-CoA <=> Succinyl-CoA (R00833, EC 5.4.99.2). Catalysed by methylmalonyl-CoA mutase: scpA_1 (DSM14862_00932).

Pentose phosphate pathway (Pentose phosphate cycle) (module M00004, complete in this genome):
(1) beta-D-Glucose 6-phosphate <=> D-Glucono-1,5-lactone 6-phosphate. beta-D-Glucose 6-phosphate + NADP+ <=> D-Glucono-1,5-lactone 6-phosphate + NADPH + H+ (R02736, EC 1.1.1.363, 1.1.1.49). Catalysed by glucose-6-phosphate 1-dehydrogenase: zwf_1 (DSM14862_01429), zwf_2 (DSM14862_02668). Alternatively: beta-D-Glucose 6-phosphate + NAD+ <=> D-Glucono-1,5-lactone 6-phosphate + NADH + H+ (R10907, EC 1.1.1.363). Catalysed by glucose-6-phosphate 1-dehydrogenase: zwf_1, zwf_2.
(2) D-Glucono-1,5-lactone 6-phosphate <=> 6-Phospho-D-gluconate. D-Glucono-1,5-lactone 6-phosphate + H2O <=> 6-Phospho-D-gluconate (R02035, EC 3.1.1.31). Catalysed by 6-phosphogluconolactonase: pgl (DSM14862_01430).
(3) 6-Phospho-D-gluconate <=> D-Ribulose 5-phosphate. 6-Phospho-D-gluconate + NADP+ <=> D-Ribulose 5-phosphate + CO2 + NADPH + H+ (R01528, EC 1.1.1.44). Catalysed by 6-phosphogluconate dehydrogenase: gndA (DSM14862_02300). Alternatively: 6-Phospho-D-gluconate + NAD+ <=> D-Ribulose 5-phosphate + CO2 + NADH + H+ (R10221, EC 1.1.1.343). Catalysed by 6-phosphogluconate dehydrogenase: gndA.
(4) D-Ribulose 5-phosphate <=> D-Xylulose 5-phosphate (R01529, EC 5.1.3.1). Catalysed by ribulose-phosphate 3-epimerase: rpe (DSM14862_02624).
(5) From the product of step 3: D-Ribulose 5-phosphate <=> D-Ribose 5-phosphate. D-Ribose 5-phosphate <=> D-Ribulose 5-phosphate (R01056, EC 5.3.1.6). Catalysed by ribose 5-phosphate isomerase A: rpiA (DSM14862_01036); ribose 5-phosphate isomerase B: rpiB (DSM14862_01788).
(6) D-Ribose 5-phosphate + D-Xylulose 5-phosphate <=> Sedoheptulose 7-phosphate + D-Glyceraldehyde 3-phosphate. Sedoheptulose 7-phosphate + D-Glyceraldehyde 3-phosphate <=> D-Ribose 5-phosphate + D-Xylulose 5-phosphate (R01641, EC 2.2.1.1). Catalysed by transketolase: tktA (DSM14862_01792), dxs_2 (DSM14862_04235), tktB (DSM14862_04236).
(7) Sedoheptulose 7-phosphate + D-Glyceraldehyde 3-phosphate <=> D-Erythrose 4-phosphate + D-Fructose 6-phosphate (R08575, EC 2.2.1.2). Catalysed by transaldolase: tal (DSM14862_00774).
(8) D-Erythrose 4-phosphate + D-Xylulose 5-phosphate <=> D-Fructose 6-phosphate + D-Glyceraldehyde 3-phosphate. D-Fructose 6-phosphate + D-Glyceraldehyde 3-phosphate <=> D-Erythrose 4-phosphate + D-Xylulose 5-phosphate (R01067, EC 2.2.1.1). Catalysed by transketolase: tktA, dxs_2, tktB.
(9) D-Fructose 6-phosphate <=> alpha-D-Glucose 6-phosphate. alpha-D-Glucose 6-phosphate <=> D-Fructose 6-phosphate (R13199, EC 5.3.1.9). Catalysed by glucose-6-phosphate isomerase: pgi (DSM14862_01431).
(10) alpha-D-Glucose 6-phosphate <=> beta-D-Glucose 6-phosphate (R02739, EC 5.3.1.9). Catalysed by glucose-6-phosphate isomerase: pgi.

Citrate cycle (TCA cycle, Krebs cycle) (module M00009, complete in this genome):
(1) Acetyl-CoA + Oxaloacetate <=> Citrate. Citrate + CoA <=> Acetyl-CoA + H2O + Oxaloacetate (R00351, EC 2.3.3.1). Catalysed by citrate synthase: gltA (DSM14862_01744).
(2) Citrate <=> Isocitrate. Citrate <=> cis-Aconitate + H2O (R01325, EC 4.2.1.3). Catalysed by aconitate hydratase A / 2-methylisocitrate dehydratase: acnA (DSM14862_02015). Then: Isocitrate <=> cis-Aconitate + H2O (R01900, EC 4.2.1.3). Catalysed by aconitate hydratase A / 2-methylisocitrate dehydratase: acnA. Alternatively: Citrate <=> Isocitrate (R01324, EC 4.2.1.3). Catalysed by aconitate hydratase A / 2-methylisocitrate dehydratase: acnA.
(3) Isocitrate <=> 2-Oxoglutarate. Isocitrate + NADP+ <=> Oxalosuccinate + NADPH + H+ (R01899, EC 1.1.1.42). Catalysed by isocitrate dehydrogenase: icd_1 (DSM14862_00010), icd_2 (DSM14862_01449). Then: Oxalosuccinate <=> 2-Oxoglutarate + CO2 (R00268, EC 1.1.1.42). Catalysed by isocitrate dehydrogenase: icd_1, icd_2. Alternatively: Isocitrate + NADP+ <=> 2-Oxoglutarate + CO2 + NADPH + H+ (R00267, EC 1.1.1.42). Catalysed by isocitrate dehydrogenase: icd_1, icd_2.
(4) 2-Oxoglutarate + Enzyme N6-(lipoyl)lysine => [Dihydrolipoyllysine-residue succinyltransferase] S-succinyldihydrolipoyllysine. 2-Oxoglutarate + Thiamin diphosphate <=> 3-Carboxy-1-hydroxypropyl-ThPP + CO2 (R00621, EC 1.2.4.2). Catalysed by 2-oxoglutarate dehydrogenase E1 component: sucA (DSM14862_02495). Then: 3-Carboxy-1-hydroxypropyl-ThPP + Enzyme N6-(lipoyl)lysine <=> [Dihydrolipoyllysine-residue succinyltransferase] S-succinyldihydrolipoyllysine + Thiamin diphosphate (R03316, EC 1.2.4.2). Catalysed by 2-oxoglutarate dehydrogenase E1 component: sucA. Alternatively: 2-Oxoglutarate + Enzyme N6-(lipoyl)lysine <=> [Dihydrolipoyllysine-residue succinyltransferase] S-succinyldihydrolipoyllysine + CO2 (R01700, EC 1.2.4.2). Catalysed by 2-oxoglutarate dehydrogenase E1 component: sucA.
(5) [Dihydrolipoyllysine-residue succinyltransferase] S-succinyldihydrolipoyllysine => Succinyl-CoA + Enzyme N6-(dihydrolipoyl)lysine. Succinyl-CoA + Enzyme N6-(dihydrolipoyl)lysine <=> CoA + [Dihydrolipoyllysine-residue succinyltransferase] S-succinyldihydrolipoyllysine (R02570, EC 2.3.1.61). Catalysed by 2-oxoglutarate dehydrogenase E2 component (dihydrolipoamide succinyltransferase): sucB (DSM14862_02496).
(6) Enzyme N6-(dihydrolipoyl)lysine <=> Enzyme N6-(lipoyl)lysine. Enzyme N6-(dihydrolipoyl)lysine + NAD+ <=> Enzyme N6-(lipoyl)lysine + NADH + H+ (R07618, EC 1.8.1.4). Catalysed by dihydrolipoyl dehydrogenase: lpd (DSM14862_01807), lpd3 (DSM14862_02501).
(7) Succinyl-CoA <=> Succinate. ATP + Succinate + CoA <=> ADP + Orthophosphate + Succinyl-CoA (R00405, EC 6.2.1.5). Catalysed by succinyl-CoA synthetase alpha subunit: sucD (DSM14862_02494); succinyl-CoA synthetase beta subunit: sucC (DSM14862_02490).
(8) Succinate <=> Fumarate. Quinone + Succinate <=> Hydroquinone + Fumarate (R02164, EC 1.3.5.1). Catalysed by succinate dehydrogenase flavoprotein subunit: sdhA (DSM14862_02480); succinate dehydrogenase iron-sulfur subunit: sdhB (DSM14862_02478); succinate dehydrogenase cytochrome b subunit: sdhC (DSM14862_02482); succinate dehydrogenase membrane anchor subunit: DSM14862_02481.
(9) Fumarate <=> (S)-Malate. (S)-Malate <=> Fumarate + H2O (R01082, EC 4.2.1.2). Catalysed by fumarate hydratase, class II: fumC (DSM14862_01571).
(10) (S)-Malate <=> Oxaloacetate. (S)-Malate + NAD+ <=> Oxaloacetate + NADH + H+ (R00342, EC 1.1.1.37). Catalysed by malate dehydrogenase: mdh_2 (DSM14862_02483).

Valine/isoleucine biosynthesis, pyruvate => valine / 2-oxobutanoate => isoleucine (module M00019, complete in this genome):
(1) Pyruvate <=> (S)-2-Acetolactate. (S)-2-Acetolactate + CO2 <=> 2 Pyruvate (R00226, EC 2.2.1.6). Catalysed by acetolactate synthase I/II/III large subunit: ilvI (DSM14862_01252), ilvX (DSM14862_02609), aruI (DSM14862_02674), ilvB (DSM14862_03785), ilvG (DSM14862_03985); acetolactate synthase I/III small subunit: ilvH (DSM14862_01251).
(2) (S)-2-Acetolactate <=> 3-Hydroxy-3-methyl-2-oxobutanoic acid (R05071, EC 1.1.1.86). Catalysed by ketol-acid reductoisomerase: ilvC (DSM14862_01070).
(3) 3-Hydroxy-3-methyl-2-oxobutanoic acid => (R)-2,3-Dihydroxy-3-methylbutanoate. (R)-2,3-Dihydroxy-3-methylbutanoate + NADP+ <=> 3-Hydroxy-3-methyl-2-oxobutanoic acid + NADPH + H+ (R04440, EC 1.1.1.86). Catalysed by ketol-acid reductoisomerase: ilvC.
Alternative to steps 2-3: (S)-2-Acetolactate => (R)-2,3-Dihydroxy-3-methylbutanoate. (R)-2,3-Dihydroxy-3-methylbutanoate + NADP+ <=> (S)-2-Acetolactate + NADPH + H+ (R04439, EC 1.1.1.86). Catalysed by ketol-acid reductoisomerase: ilvC.
(4) (R)-2,3-Dihydroxy-3-methylbutanoate <=> 3-Methyl-2-oxobutanoic acid. (R)-2,3-Dihydroxy-3-methylbutanoate <=> 3-Methyl-2-oxobutanoic acid + H2O (R04441, EC 4.2.1.9). Catalysed by dihydroxy-acid dehydratase: ilvD_1 (DSM14862_03133), ilvD_2 (DSM14862_03492).
(5) 3-Methyl-2-oxobutanoic acid <=> L-Valine. L-Valine + 2-Oxoglutarate <=> 3-Methyl-2-oxobutanoic acid + L-Glutamate (R01214, EC 2.6.1.42). Catalysed by branched-chain amino acid aminotransferase: ilvE_1 (DSM14862_00258), ilvE_2 (DSM14862_02459).
(6) New starting compound: 2-Oxobutanoate <=> (S)-2-Aceto-2-hydroxybutanoate. Pyruvate + 2-Oxobutanoate <=> (S)-2-Aceto-2-hydroxybutanoate + CO2 (R08648, EC 2.2.1.6). Catalysed by acetolactate synthase I/II/III large subunit: ilvI, ilvX, aruI, ilvB, ilvG; acetolactate synthase I/III small subunit: ilvH.
(7) (S)-2-Aceto-2-hydroxybutanoate <=> (R)-3-Hydroxy-3-methyl-2-oxopentanoate (R05069, EC 1.1.1.86). Catalysed by ketol-acid reductoisomerase: ilvC.
(8) (R)-3-Hydroxy-3-methyl-2-oxopentanoate => (R)-2,3-Dihydroxy-3-methylpentanoate. (R)-2,3-Dihydroxy-3-methylpentanoate + NADP+ <=> (R)-3-Hydroxy-3-methyl-2-oxopentanoate + NADPH + H+ (R05068, EC 1.1.1.86). Catalysed by ketol-acid reductoisomerase: ilvC.
(9) (R)-2,3-Dihydroxy-3-methylpentanoate <=> (S)-3-Methyl-2-oxopentanoic acid. (R)-2,3-Dihydroxy-3-methylpentanoate <=> (S)-3-Methyl-2-oxopentanoic acid + H2O (R05070, EC 4.2.1.9). Catalysed by dihydroxy-acid dehydratase: ilvD_1, ilvD_2.
(10) (S)-3-Methyl-2-oxopentanoic acid <=> L-Isoleucine. L-Isoleucine + 2-Oxoglutarate <=> (S)-3-Methyl-2-oxopentanoic acid + L-Glutamate (R02199, EC 2.6.1.42). Catalysed by branched-chain amino acid aminotransferase: ilvE_1, ilvE_2.

De novo purine biosynthesis, PRPP + glutamine => IMP (module M00048, complete in this genome):
(1) 5-Phospho-alpha-D-ribose 1-diphosphate + L-Glutamine <=> 5-Phosphoribosylamine. 5-Phosphoribosylamine + Diphosphate + L-Glutamate <=> L-Glutamine + 5-Phospho-alpha-D-ribose 1-diphosphate + H2O (R01072, EC 2.4.2.14). Catalysed by amidophosphoribosyltransferase: purF (DSM14862_01776).
(2) 5-Phosphoribosylamine <=> 5'-Phosphoribosylglycinamide. ATP + 5-Phosphoribosylamine + Glycine <=> ADP + Orthophosphate + 5'-Phosphoribosylglycinamide (R04144, EC 6.3.4.13). Catalysed by phosphoribosylamine---glycine ligase: purD (DSM14862_01045).
(3) 5'-Phosphoribosylglycinamide <=> 5'-Phosphoribosyl-N-formylglycinamide. 10-Formyltetrahydrofolate + 5'-Phosphoribosylglycinamide <=> Tetrahydrofolate + 5'-Phosphoribosyl-N-formylglycinamide (R04325, EC 2.1.2.2). Catalysed by phosphoribosylglycinamide formyltransferase 1: purN (DSM14862_01595).
